Pathway: Pentose phosphate pathway - Actinoplanes sp. OR16
KEGG pathway acte00030
Organism: Actinoplanes sp. OR16 (Prokaryotes > Bacteria > Actinomycetota > Actinoplanes)
The steps and any description are KEGG's general ones. This genome's genes are matched to them by orthology.
Only part of this genome's gene assignments is listed here.
Class: Metabolism > Carbohydrate metabolism

## Pentose phosphate pathway, oxidative phase, glucose-6P => ribulose-5P (module M00006, complete in this genome)
1. beta-D-Glucose 6-phosphate => D-Glucono-1,5-lactone 6-phosphate. beta-D-Glucose 6-phosphate + NADP+ <=> D-Glucono-1,5-lactone 6-phosphate + NADPH + H+ (R02736, EC 1.1.1.363, 1.1.1.49). Catalysed by glucose-6-phosphate 1-dehydrogenase: zwf_1 (ACTI_37350), zwf1 (ACTI_51980), zwf_2 (ACTI_77100), zwf_3 (ACTI_83130). Alternatively: beta-D-Glucose 6-phosphate + NAD+ <=> D-Glucono-1,5-lactone 6-phosphate + NADH + H+ (R10907, EC 1.1.1.363). Catalysed by glucose-6-phosphate 1-dehydrogenase: zwf_1, zwf1, zwf_2, zwf_3.
2. D-Glucono-1,5-lactone 6-phosphate => 6-Phospho-D-gluconate. D-Glucono-1,5-lactone 6-phosphate + H2O <=> 6-Phospho-D-gluconate (R02035, EC 3.1.1.31). Catalysed by 6-phosphogluconolactonase: pgl (ACTI_37330); 6-phosphogluconolactonase: ACTI_31000.
3. 6-Phospho-D-gluconate => D-Ribulose 5-phosphate. 6-Phospho-D-gluconate + NADP+ <=> D-Ribulose 5-phosphate + CO2 + NADPH + H+ (R01528, EC 1.1.1.44). Catalysed by 6-phosphogluconate dehydrogenase: gnd_1 (ACTI_21360), gnd_2 (ACTI_71480). Alternatively: 6-Phospho-D-gluconate + NAD+ <=> D-Ribulose 5-phosphate + CO2 + NADH + H+ (R10221, EC 1.1.1.343). Catalysed by 6-phosphogluconate dehydrogenase: gnd_1, gnd_2.

## Pentose phosphate pathway (Pentose phosphate cycle) (module M00004, partly present)
1. beta-D-Glucose 6-phosphate => D-Glucono-1,5-lactone 6-phosphate. Reaction R02736 (zwf_1, zwf1, zwf_2, zwf_3), as in step 1 of module M00006. Alternatively: Reaction R10907 (zwf_1, zwf1, zwf_2, zwf_3), as in step 1 of module M00006.
2. D-Glucono-1,5-lactone 6-phosphate => 6-Phospho-D-gluconate. Reaction R02035 (pgl, ACTI_31000), as in step 2 of module M00006.
3. 6-Phospho-D-gluconate => D-Ribulose 5-phosphate. Reaction R01528 (gnd_1, gnd_2), as in step 3 of module M00006. Alternatively: Reaction R10221 (gnd_1, gnd_2), as in step 3 of module M00006.
4. D-Ribulose 5-phosphate <=> D-Xylulose 5-phosphate (R01529, EC 5.1.3.1). Catalysed by ribulose-phosphate 3-epimerase: rpe (ACTI_02180).
5. From the product of step 3: D-Ribulose 5-phosphate <=> D-Ribose 5-phosphate. Reaction R01056.
6. D-Ribose 5-phosphate + D-Xylulose 5-phosphate <=> Sedoheptulose 7-phosphate + D-Glyceraldehyde 3-phosphate. Reaction R01641.
7. Sedoheptulose 7-phosphate + D-Glyceraldehyde 3-phosphate <=> D-Erythrose 4-phosphate + D-Fructose 6-phosphate (R08575, EC 2.2.1.2). Catalysed by transaldolase: talA (ACTI_37360).
8. D-Erythrose 4-phosphate + D-Xylulose 5-phosphate <=> D-Fructose 6-phosphate + D-Glyceraldehyde 3-phosphate. Reaction R01067.
9. D-Fructose 6-phosphate <=> alpha-D-Glucose 6-phosphate. alpha-D-Glucose 6-phosphate <=> D-Fructose 6-phosphate (R13199, EC 5.3.1.9). Catalysed by glucose-6-phosphate isomerase: pgi (ACTI_72570).
10. alpha-D-Glucose 6-phosphate <=> beta-D-Glucose 6-phosphate (R02739, EC 5.3.1.9). Catalysed by glucose-6-phosphate isomerase: pgi.

## Formaldehyde assimilation, ribulose monophosphate pathway (module M00345, partly present)
1. D-Ribulose 5-phosphate + Formaldehyde <=> D-arabino-Hex-3-ulose 6-phosphate. Reaction R05338.
2. D-arabino-Hex-3-ulose 6-phosphate <=> D-Fructose 6-phosphate. Reaction R05339.
3. D-Fructose 6-phosphate => D-Fructose 1,6-bisphosphate. ATP + D-Fructose 6-phosphate <=> ADP + D-Fructose 1,6-bisphosphate (R00756, EC 2.7.1.11). Catalysed by ATP-dependent phosphofructokinase / diphosphate-dependent phosphofructokinase: pfkA1 (ACTI_35620).
4. D-Fructose 1,6-bisphosphate <=> D-Glyceraldehyde 3-phosphate. D-Fructose 1,6-bisphosphate <=> Glycerone phosphate + D-Glyceraldehyde 3-phosphate (R01068, EC 4.1.2.13). Catalysed by fructose-bisphosphate aldolase, class II: fba (ACTI_22430); fructose-bisphosphate aldolase / 2-amino-3,7-dideoxy-D-threo-hept-6-ulosonate synthase: ACTI_60130.

## Further reactions
D-Ribose 5-phosphate <=> 5-Phospho-alpha-D-ribose 1-diphosphate. ATP + D-Ribose 5-phosphate <=> AMP + 5-Phospho-alpha-D-ribose 1-diphosphate (R01049, EC 2.7.6.1). Catalysed by ribose-phosphate pyrophosphokinase: ACTI_05130, prsA (ACTI_15030).
2-Dehydro-3-deoxy-D-gluconate => 2-Dehydro-3-deoxy-6-phospho-D-gluconate. ATP + 2-Dehydro-3-deoxy-D-gluconate <=> ADP + 2-Dehydro-3-deoxy-6-phospho-D-gluconate (R01541, EC 2.7.1.45). Catalysed by 2-dehydro-3-deoxygluconokinase: ACTI_70190.
D-Xylulose 5-phosphate => D-Glyceraldehyde 3-phosphate. D-Xylulose 5-phosphate + Orthophosphate <=> Acetyl phosphate + D-Glyceraldehyde 3-phosphate + H2O (R01621, EC 4.1.2.9). Catalysed by xylulose-5-phosphate/fructose-6-phosphate phosphoketolase: ACTI_55900.
D-Fructose 6-phosphate <=> D-Fructose 1,6-bisphosphate. Diphosphate + D-Fructose 6-phosphate <=> Orthophosphate + D-Fructose 1,6-bisphosphate (R00764, EC 2.7.1.90). Catalysed by ATP-dependent phosphofructokinase / diphosphate-dependent phosphofructokinase: pfkA1.
D-Fructose 1,6-bisphosphate => D-Fructose 6-phosphate. D-Fructose 1,6-bisphosphate + H2O <=> D-Fructose 6-phosphate + Orthophosphate (R00762, EC 3.1.3.11). Catalysed by fructose-1,6-bisphosphatase II: glpX (ACTI_14260).
alpha-D-Glucose 6-phosphate <=> beta-D-Fructose 6-phosphate (R02740, EC 5.3.1.9). Catalysed by glucose-6-phosphate isomerase: pgi.
D-Ribose <=> D-Ribose 5-phosphate. ATP + D-Ribose <=> ADP + D-Ribose 5-phosphate (R01051, EC 2.7.1.15). Catalysed by ribokinase: rbsK_2 (ACTI_11680), rbsK_4 (ACTI_82460).
alpha-D-Ribose 1-phosphate <=> D-Ribose 5-phosphate (R01057, EC 5.4.2.2). Catalysed by phosphoglucomutase: ACTI_71510.
2-Deoxy-D-ribose 5-phosphate <=> D-Glyceraldehyde 3-phosphate. 2-Deoxy-D-ribose 5-phosphate <=> D-Glyceraldehyde 3-phosphate + Acetaldehyde (R01066, EC 4.1.2.4). Catalysed by deoxyribose-phosphate aldolase: ACTI_14670, deoC (ACTI_25800).
Deoxyribose <=> 2-Deoxy-D-ribose 5-phosphate. 2-Deoxy-D-ribose 5-phosphate + ADP <=> Deoxyribose + ATP (R02750, EC 2.7.1.15). Catalysed by ribokinase: rbsK_2, rbsK_4.

## Modules complete in this genome
PRPP biosynthesis, ribose-5P => PRPP (M00005)
Pentose phosphate pathway, oxidative phase, glucose-6P => ribulose-5P (M00006)
Pentose phosphate pathway, non-oxidative phase, fructose-6P => ribose-5P (M00007)
